Lipids in an organism or community that the file does not name
Subsystem of BbovisT2Bo (maureencarey/paradigm), a genome-scale metabolic model of an organism or community that the file does not name. It holds 11 reactions and 4 genes.
The model file names no subsystems; reactions are grouped by the subsystem or pathway that their identifiers have in BiGG, VMH, KEGG or MetaCyc, so a group may be only a fragment of its pathway.

1. Fatty acid  CoA ligase  Iso C140
   ATP + CoA + Fatty acid (Iso-C14:0) => AMP + Iso C140 CoA + Diphosphate  (cytosol)
   Genes: BBOV_III010400-t26_1-p1 or BBOV_IV000960-t26_1-p1
   MetaNetX MNXR99146

2. Fatty acid  CoA ligase  anteiso C150
   ATP + CoA + Fatty acid (Anteiso-C15:0) => AMP + Anteiso C150 CoA + Diphosphate  (cytosol)
   Genes: BBOV_III010400-t26_1-p1 or BBOV_IV000960-t26_1-p1
   MetaNetX MNXR99152

3. Fatty acid  CoA ligase  Iso C160
   ATP + CoA + Fatty acid (iso-C16:0) => AMP + Iso C160 CoA + Diphosphate  (cytosol)
   Genes: BBOV_III010400-t26_1-p1 or BBOV_IV000960-t26_1-p1
   MetaNetX MNXR99154

4. Fatty acid  CoA ligase  Iso C170
   ATP + CoA + Fatty acid (Iso-C17:0) => AMP + Iso C170 CoA + Diphosphate  (cytosol)
   Genes: BBOV_III010400-t26_1-p1 or BBOV_IV000960-t26_1-p1
   MetaNetX MNXR99160

5. Fatty acid  CoA ligase  anteiso C170
   ATP + CoA + Fatty acid (Anteiso-C17:0) => AMP + Anteiso C170 CoA + Diphosphate  (cytosol)
   Genes: BBOV_III010400-t26_1-p1 or BBOV_IV000960-t26_1-p1
   MetaNetX MNXR99161

6. B-ketoacyl synthetase (n-C14:0), EC 2.3.1.41
   Acetyl-CoA + 17 H+ + 6 Malonyl CoA C24H33N7O19P3S + 12 NADPH => 6 CO2 + 7 CoA + 5 H2O + 12 NADP+ + Tetradecanoate (n-C14:0)  (cytosol)
   Genes: BBOV_III007020-t26_1-p1
   MetaNetX MNXR100917

7. Fatty acid  CoA ligase  anteiso C171
   ATP + CoA + Fatty acid (Anteiso-C17:1) => AMP + Anteiso C171 CoA + Diphosphate  (cytosol)
   Genes: BBOV_III010400-t26_1-p1 or BBOV_IV000960-t26_1-p1
   MetaNetX MNXR99163

8. Fatty acid  CoA ligase  Iso C161
   ATP + CoA + Fatty acid (Iso-C16:1) => AMP + Iso C161 CoA + Diphosphate  (cytosol)
   Genes: BBOV_III010400-t26_1-p1 or BBOV_IV000960-t26_1-p1
   MetaNetX MNXR99157

9. Fatty acid  CoA ligase  Iso C150
   ATP + CoA + Fatty acid (Iso-C15:0) => AMP + Iso C150 CoA + Diphosphate  (cytosol)
   Genes: BBOV_III010400-t26_1-p1 or BBOV_IV000960-t26_1-p1
   MetaNetX MNXR99151

10. Fatty acid  CoA ligase  Iso C171
   ATP + CoA + Fatty acid (Iso-C17:1) => AMP + Iso C171 CoA + Diphosphate  (cytosol)
   Genes: BBOV_III010400-t26_1-p1 or BBOV_IV000960-t26_1-p1
   MetaNetX MNXR99162

11. Di trans poly cis Decaprenyl diphosphateisopentenyl diphosphate undecaprenylcistransferase
   7 Isopentenyl diphosphate + Trans trans cis Geranylgeranyl pyrophosphate => Di trans poly cis Undecaprenyl diphosphate + 7 Diphosphate  (cytosol)
   Genes: BBOV_IV002310-t26_1-p1
   MetaNetX MNXR100875

Genes: BBOV_III010400-t26_1-p1, BBOV_IV000960-t26_1-p1, BBOV_III007020-t26_1-p1, BBOV_IV002310-t26_1-p1